HYALURONAN METABOLISM in an organism or community that the file does not name
Subsystem of reduced_model_S15 (LewisLabUCSD/iCHO3K), a genome-scale metabolic model of an organism or community that the file does not name. It holds 5 reactions and 9 genes.

1. beta-glucuronidase, lysosomal (GLCAASE8ly)
   h2o + hyaluronan -> d-glucuronate + hyaluronan degradation product 1  (lysosome)
   Genes: Gusb or Hyal3

2. beta-N-acetylhexosaminidase, lysosomal (NACHEX27ly)
   h2o + hyaluronan degradation product 1 -> n-acetyl-d-glucosamine + hyaluronan biosynthesis, precursor 1  (lysosome)
   Genes: Hexa or (Hexa and LOC100756663 and LOC100756951 and LOC100766960)

3. beta-glucuronidase, lysosomal (GLCAASE9ly)
   2 h2o + hyaluronan biosynthesis, precursor 1 -> n-acetyl-d-glucosamine + d-glucuronate  (lysosome)
   Genes: Gusb

4. hyaluronan synthase (HAS1)
   udp-d-glucuronate [cytosol] + udp-n-acetyl-d-glucosamine [cytosol] -> 2 proton [cytosol] + 2 udp c9h11n2o12p2 [cytosol] + hyaluronan biosynthesis, precursor 1 [extracellular space]
   Genes: Has2 or Has3 or LOC113833756

5. hyaluronan synthase (HAS2)
   udp-d-glucuronate [cytosol] + udp-n-acetyl-d-glucosamine [cytosol] + hyaluronan biosynthesis, precursor 1 [extracellular space] -> 2 proton [cytosol] + 2 udp c9h11n2o12p2 [cytosol] + hyaluronan [extracellular space]
   Genes: Has2 or Has3 or LOC113833756